Plasmodium falciparum 3D7_GCF_000002765.6.faa (wupeng1998/PEAR): Arginine and proline metabolism
Organism: Plasmodium falciparum 3D7
24 reactions and 7 genes.
The model file names no subsystems; reactions are grouped by the subsystem or pathway that their identifiers have in BiGG, VMH, KEGG or MetaCyc, so a group may be only a fragment of its pathway.

reaction | equation | compartment | EC | gene rule | PMID
Adenosylmethionine decarboxylase | S-Adenosyl-L-methionine + H+ -> S-Adenosylmethioninamine + CO2 | cytosol | 4.1.1.50 | XP_001347606.1 | -
Spermidine synthase | S-Adenosylmethioninamine + Putrescine -> 5-Methylthioadenosine + H+ + Spermidine | cytosol | 2.5.1.16 | XP_001347972.1 | -
5  methylthioadenosine phosphorylase | 5-Methylthioadenosine + Phosphate -> 5-Methylthio-5-deoxy-D-ribose 1-phosphate + Adenine | cytosol | 2.4.2.28 | - | -
5-methylthioribose-1-phosphate isomerase | 5-Methylthio-5-deoxy-D-ribose 1-phosphate <-> 5-Methylthio-5-deoxy-D-ribulose 1-phosphate | cytosol | 5.3.1.23 | - | -
5-Methylthio-5-deoxy-D-ribulose 1-phosphate dehydratase | 5-Methylthio-5-deoxy-D-ribulose 1-phosphate -> 2,3-diketo-5-methylthio-1-phosphopentane + H2O | cytosol | 4.2.1.109 | - | -
2,3-diketo-5-methylthio-1-phosphopentane degradation reaction | 2,3-diketo-5-methylthio-1-phosphopentane + 3 H2O + 2 NAD+ -> 2-keto-4-methylthiobutyrate + Formate + 4 H+ + 2 NADH + Phosphate | cytosol | - | - | -
2-keto-4-methylthiobutyrate transamination | 2-keto-4-methylthiobutyrate + L-Glutamate -> 2-Oxoglutarate + L-Methionine | cytosol | 2.6.1.5, 2.6.1.57 | XP_001349556.1 | -
L erythro 4 Hydroxyglutamate2 oxoglutarate aminotransferase | 2-Oxoglutarate + L erythro 4 Hydroxyglutamate -> 4 Hydroxy 2 oxoglutarate + L-Glutamate | cytosol | 2.6.1.23 | XP_001349556.1 | -
N-acetylglutamate synthase | Acetyl-CoA + L-Glutamate -> N-Acetyl-L-glutamate + CoA + H+ | cytosol | 2.3.1.1 | XP_001351025.1 | -
Ornithine transaminase | 2-Oxoglutarate + Ornithine <-> L-Glutamate 5-semialdehyde + L-Glutamate | cytosol | 2.6.1.13 | XP_966078.1 | -
L-glutamate 5-semialdehyde dehydratase (spontaneous) | L-Glutamate 5-semialdehyde -> 1-Pyrroline-5-carboxylate + H2O + H+ | cytosol | - | - | -
Pyrroline-5-carboxylate reductase | 1-Pyrroline-5-carboxylate + 2 H+ + NADPH -> NADP+ + L-Proline | cytosol | 1.5.1.2 | XP_001350290.1 | -
Proline oxidase  L proline  NAD | NAD+ + L-Proline -> 1-Pyrroline-5-carboxylate + 2 H+ + NADH | cytosol | 1.5.1.2, 1.5.99.8 | - | -
Pyrroline-5-carboxylate reductase(nadh) | 1-Pyrroline-5-carboxylate + 2 H+ + NADH -> NAD+ + L-Proline | cytosol | 1.5.1.2, 1.5.99.8 | XP_001350290.1 | -
Glutamate 5-kinase | ATP + L-Glutamate -> ADP + L-Glutamate 5-phosphate | cytosol | 2.7.2.11 | - | -
Glutamate-5-semialdehyde dehydrogenase | L-Glutamate 5-phosphate + H+ + NADPH -> L-Glutamate 5-semialdehyde + NADP+ + Phosphate | cytosol | 1.2.1.41 | - | -
Carbamoyl-phosphate synthase (glutamine-hydrolysing) | 2 ATP + L-Glutamine + H2O + Bicarbonate -> 2 ADP + Carbamoyl phosphate + L-Glutamate + 2 H+ + Phosphate | cytosol | 6.3.5.5 | XP_001349809.1 | -
Ornithine carbamoyltransferase | Carbamoyl phosphate + Ornithine <-> L-Citrulline + H+ + Phosphate | cytosol | 2.1.3.3 | - | -
Argininosuccinate synthase | L-Aspartate + ATP + L-Citrulline -> AMP + N(omega)-(L-Arginino)succinate + H+ + Diphosphate | cytosol | 6.3.4.5 | - | -
Argininosuccinate lyase | N(omega)-(L-Arginino)succinate <-> L-Arginine + Fumarate | cytosol | 4.3.2.1 | - | -
Ornithine Decarboxylase | H+ + Ornithine -> CO2 + Putrescine | cytosol | 4.1.1.17 | XP_001347606.1 | -
L hydroxyproline reductase  NADP | L 1 Pyrroline 3 hydroxy 5 carboxylate + 2 H+ + NADPH <-> Trans 4 Hydroxy L proline + NADP+ | cytosol | 1.5.1.12, 1.5.1.2 | XP_001350290.1 | -
Trans-4-Hydroxy-L-proline:NAD+ 5-oxidoreductase Arginine and proline metabolism EC:1.5.1.2 | Trans 4 Hydroxy L proline + NAD+ <-> L 1 Pyrroline 3 hydroxy 5 carboxylate + 2 H+ + NADH | cytosol | 1.5.1.12, 1.5.1.2 | XP_001350290.1 | -
L-1-pyrroline-3-hydroxy-5-carboxylate dehydrogenase | L 1 Pyrroline 3 hydroxy 5 carboxylate + 2 H2O + NAD+ -> L erythro 4 Hydroxyglutamate + H+ + NADH | cytosol | 1.2.1.88, 1.5.1.12 | - | -